Pyrimidine metabolism in Parabacteroides johnsonii DSM 18315
Subsystem of . (ModelSEED/MicrobiomeNotebooks), a genome-scale metabolic model of Parabacteroides johnsonii DSM 18315. It holds 47 reactions and 29 genes.
The model file names no subsystems; reactions are grouped by the subsystem or pathway that their identifiers have in BiGG, VMH, KEGG or MetaCyc, so a group may be only a fragment of its pathway.

1. ATP:CMP phosphotransferase, EC 2.7.4.14, 2.7.4.25
   ATP + CMP + H+ ⇌ ADP + CDP  (cytosol)
   Genes: HENFFC_04770 or HENFFC_19445

2. ATP:CDP phosphotransferase, EC 2.7.4.6
   ATP + CDP ⇌ ADP + CTP  (cytosol)
   Genes: HENFFC_09795

3. 2'-Deoxyuridine 5'-triphosphate:oxydized-thioredoxin 2'-oxidoreductase, EC 1.17.4.2
   CTP + trdrd → H2O + dCTP + trdox  (cytosol)
   Genes: HENFFC_17890

4. ATP:dCDP phosphotransferase, EC 2.7.4.6
   ATP + dCDP ⇌ ADP + dCTP  (cytosol)
   Genes: HENFFC_09795

5. dCTP:cytidine 5'-phosphotransferase, EC 2.7.1.48
   dCTP + Cytidine ⇌ CMP + H+ + dCDP  (cytosol)
   Genes: HENFFC_15540

6. ATP:dCMP phosphotransferase, EC 2.7.4.14, 2.7.4.25
   ATP + H+ + dCMP ⇌ ADP + dCDP  (cytosol)
   Genes: HENFFC_04770 or HENFFC_19445

7. dCTP:uridine 5'-phosphotransferase, EC 2.7.1.48
   Uridine + dCTP ⇌ H+ + UMP + dCDP  (cytosol)
   Genes: HENFFC_15540

8. dATP:uridine 5'-phosphotransferase, EC 2.7.1.48
   dATP + Uridine ⇌ H+ + UMP + dADP  (cytosol)
   Genes: HENFFC_15540

9. Uridine 5'-monophosphate phosphohydrolase, EC 3.1.3.5
   H2O + UMP → Phosphate + Uridine  (cytosol)
   Genes: HENFFC_14240

10. dTTP:uridine 5'-phosphotransferase, EC 2.7.1.48
   Uridine + TTP → H+ + UMP + dTDP  (cytosol)
   Genes: HENFFC_15540

11. dGTP:uridine 5'-phosphotransferase, EC 2.7.1.48
   dGTP + Uridine ⇌ H+ + UMP + dGDP  (cytosol)
   Genes: HENFFC_15540

12. ATP:UMP phosphotransferase, EC 2.7.4.14, 2.7.4.22, 2.7.4.4
   ATP + H+ + UMP ⇌ ADP + UDP  (cytosol)
   Genes: HENFFC_14770

13. dUTP:uridine 5'-phosphotransferase, EC 2.7.1.48
   Uridine + dUTP ⇌ H+ + UMP + dUDP  (cytosol)
   Genes: HENFFC_15540

14. dUTP:cytidine 5'-phosphotransferase, EC 2.7.1.48
   dUTP + Cytidine ⇌ CMP + H+ + dUDP  (cytosol)
   Genes: HENFFC_15540

15. ATP:dUDP phosphotransferase, EC 2.7.4.6
   ATP + dUDP ⇌ ADP + dUTP  (cytosol)
   Genes: HENFFC_09795

16. dUTP nucleotidohydrolase, EC 3.6.1.19, 3.6.1.23
   H2O + dUTP → PPi + 2 H+ + dUMP  (cytosol)
   Genes: HENFFC_15485

17. 2'-Deoxyuridine 5'-monophosphate phosphohydrolase, EC 3.1.3.5
   H2O + dUMP → Phosphate + Deoxyuridine  (cytosol)
   Genes: HENFFC_14240

18. deoxyuridine:orthophosphate 2-deoxy-D-ribosyltransferase, EC 2.4.2.1, 2.4.2.23, 2.4.2.3
   Phosphate + Deoxyuridine ⇌ Uracil + deoxyribose-1-phosphate  (cytosol)
   Genes: HENFFC_01725 or HENFFC_08845

19. UMP:diphosphate phospho-alpha-D-ribosyltransferase, EC 2.4.2.9
   Uracil + PRPP → PPi + H+ + UMP  (cytosol)
   Genes: HENFFC_03730

20. 5,10-Methylenetetrahydrofolate:dUMP C-methyltransferase, EC 2.1.1.45
   5-10-Methylenetetrahydrofolate + dUMP → dTMP + Dihydrofolate  (cytosol)
   Genes: HENFFC_19485

21. Thymidylate 5'-phosphohydrolase, EC 3.1.3.35, 3.1.3.5
   H2O + dTMP → Phosphate + Thymidine  (cytosol)
   Genes: HENFFC_14240

22. ATP:dTMP phosphotransferase, EC 2.7.4.12, 2.7.4.13, 2.7.4.9
   ATP + H+ + dTMP → ADP + dTDP  (cytosol)

23. ATP:dTDP phosphotransferase, EC 2.7.4.6
   ATP + dTDP ⇌ ADP + TTP  (cytosol)
   Genes: HENFFC_09795

24. dTTP:cytidine 5'-phosphotransferase, EC 2.7.1.48
   TTP + Cytidine → CMP + H+ + dTDP  (cytosol)
   Genes: HENFFC_15540

25. dGTP:cytidine 5'-phosphotransferase, EC 2.7.1.48
   dGTP + Cytidine ⇌ CMP + H+ + dGDP  (cytosol)
   Genes: HENFFC_15540

26. UTP:uridine 5'-phosphotransferase, EC 2.7.1.48
   UTP + Uridine → UDP + H+ + UMP  (cytosol)
   Genes: HENFFC_15540

27. dATP:cytidine 5'-phosphotransferase, EC 2.7.1.48
   dATP + Cytidine ⇌ CMP + H+ + dADP  (cytosol)
   Genes: HENFFC_15540

28. NADPH:oxidized-thioredoxin oxidoreductase, EC 1.6.4.5, 1.8.1.9
   NADPH + H+ + trdox ⇌ NADP + trdrd  (cytosol)
   Genes: HENFFC_10815

29. 2'-Deoxyuridine 5'-triphosphate:oxydized-thioredoxin 2'-oxidoreductase, EC 1.17.4.2
   UTP + trdrd → H2O + dUTP + trdox  (cytosol)
   Genes: HENFFC_17890

30. CTP diphosphohydrolase (diphosphate-forming), EC 3.6.1.-, 3.6.1.65, 3.6.1.8
   H2O + CTP → PPi + CMP + 2 H+  (cytosol)
   Genes: HENFFC_12110

31. ATP:2'-deoxy-5-hydroxymethylcytidine-5'-diphosphate phosphotransferase, EC 2.7.4.6
   ATP + 2'-Deoxy-5-hydroxymethylcytidine-5'-diphosphate → ADP + 2'-Deoxy-5-hydroxymethylcytidine-5'-triphosphate  (cytosol)
   Genes: HENFFC_09795

32. 2'-Deoxycytidine 5'-monophosphate phosphohydrolase, EC 3.1.3.-, 3.1.3.5
   H2O + dCMP → Phosphate + Deoxycytidine  (cytosol)
   Genes: HENFFC_14240

33. Deoxycytidine aminohydrolase, EC 3.5.4.14, 3.5.4.5
   H2O + H+ + Deoxycytidine → NH3 + Deoxyuridine  (cytosol)
   Genes: HENFFC_01805

34. dCMP aminohydrolase, EC 3.5.4.12
   H2O + H+ + dCMP → NH3 + dUMP  (cytosol)
   Genes: HENFFC_02510

35. (S)-Dihydroorotate amidohydrolase, EC 3.5.2.3
   H2O + S-Dihydroorotate ⇌ H+ + N-Carbamoyl-L-aspartate  (cytosol)
   Genes: HENFFC_03885

36. Cytidine-5'-monophosphate phosphohydrolase, EC 3.1.3.5, 3.1.3.91
   H2O + CMP → Phosphate + Cytidine  (cytosol)
   Genes: HENFFC_14240

37. Cytidine aminohydrolase, EC 3.5.4.5
   H2O + H+ + Cytidine → NH3 + Uridine  (cytosol)
   Genes: HENFFC_01805

38. hydrogen-carbonate:L-glutamine amido-ligase (ADP-forming, carbamate-phosphorylating), EC 6.3.5.5
   H2O + 2 ATP + L-Glutamine + H2CO3 → 2 ADP + Phosphate + L-Glutamate + 2 H+ + Carbamoylphosphate  (cytosol)
   Genes: HENFFC_07970 and (HENFFC_07965 or HENFFC_17980)

39. Carbamoyl-phosphate:L-aspartate carbamoyltransferase, EC 2.1.3.2
   L-Aspartate + Carbamoylphosphate → Phosphate + H+ + N-Carbamoyl-L-aspartate  (cytosol)
   Genes: HENFFC_05225 or HENFFC_05220

40. (S)-dihydroorotate:NAD+ oxidoreductase, EC 1.3.1.14, 1.3.3.2
   NAD + S-Dihydroorotate ⇌ NADH + H+ + Orotate  (cytosol)
   Genes: HENFFC_06710 or HENFFC_06705

41. Orotidine-5'-phosphate:diphosphate phospho-alpha-D-ribosyl-transferase, EC 2.4.2.10
   PRPP + Orotate → PPi + H+ + Orotidylic acid  (cytosol)
   Genes: HENFFC_00960 or HENFFC_19235

42. orotidine-5'-phosphate carboxy-lyase (UMP-forming), EC 4.1.1.23
   H+ + Orotidylic acid → CO2 + UMP  (cytosol)
   Genes: HENFFC_01780

43. ATP:UDP phosphotransferase, EC 2.7.4.6
   ATP + UDP ⇌ ADP + UTP  (cytosol)
   Genes: HENFFC_09795

44. Uridine triphosphate pyrophosphohydrolase, EC 3.6.1.19, 3.6.1.8
   H2O + UTP → PPi + 2 H+ + UMP  (cytosol)
   Genes: HENFFC_12110

45. UTP:L-glutamine amido-ligase (ADP-forming), EC 6.3.4.2
   H2O + ATP + L-Glutamine + UTP → ADP + Phosphate + L-Glutamate + CTP + 2 H+  (cytosol)
   Genes: HENFFC_10030

46. UTP:ammonia ligase(ADP-forming), EC 6.3.4.2
   ATP + NH3 + UTP → ADP + Phosphate + CTP + 2 H+  (cytosol)
   Genes: HENFFC_10030

47. R09982
   (2Z)-3-aminoprop-2-enoate → (2Z)-3-aminoprop-2-eneperoxoic acid  (cytosol)
   Genes: HENFFC_13925

Genes: HENFFC_04770, HENFFC_19445, HENFFC_09795, HENFFC_15540, HENFFC_14240, HENFFC_17890, HENFFC_01780, HENFFC_02510, HENFFC_00960, HENFFC_19235, HENFFC_03885, HENFFC_12110, HENFFC_03730, HENFFC_10030, HENFFC_05225, HENFFC_05220, HENFFC_07970, HENFFC_07965, HENFFC_17980, HENFFC_06710, HENFFC_06705, HENFFC_01805, HENFFC_14770, HENFFC_01725, HENFFC_08845, HENFFC_15485, HENFFC_10815, HENFFC_19485, HENFFC_13925